One subsystem of SRR9220042.asm1 (Gibbons-Lab/2021_microbiome_course_data), a genome-scale metabolic model of an organism or community that the file does not name: 3 reactions and 10 genes.
The model file names no subsystems; reactions are grouped by the subsystem or pathway that their identifiers have in BiGG, VMH, KEGG or MetaCyc, so a group may be only a fragment of its pathway.

1. Alcohol dehydrogenase  glycerol  NADP, EC 1.1.1.2, 1.1.1.21, 1.1.1.372, 1.1.1.72
   D-Glyceraldehyde + H+ + NADPH <-> Glycerol + NADP+  (cytosol)
   Genes: k141_118_28 or k141_121_24 or k141_194_79 or k141_246_13 or k141_281_28 or k141_317_13
   Rhea 23592, 23593; KEGG R01041; MetaNetX MNXR95711

2. Dihydroxyacetone kinase, EC 2.7.1.29
   ATP + Dihydroxyacetone -> ADP + Dihydroxyacetone phosphate + H+  (cytosol)
   Genes: k141_105_16 or k141_44_1
   Rhea 15773, 15774; KEGG R01011; MetaNetX MNXR97361

3. D-Glyceraldehyde dehydrogenase, EC 1.2.1.3
   D-Glyceraldehyde + H2O + NAD+ -> (R)-Glycerate + 2 H+ + NADH  (cytosol)
   Genes: k141_118_26 or k141_132_51
   Rhea 30783, 30784; KEGG R01752; MetaNetX MNXR100310

Subsystem: Glycerolipid metabolism